A KEGG organism pathway
Organism: Macaca fascicularis (crab-eating macaque) (Eukaryotes > Animals > Mammals > Primates) (part 9 of 16)
Genes are placed on KEGG's reference pathway by orthology. The organism may not use every step.

[Further reactions]
- L-Phenylalanine <=> L-Tyrosine. Tetrahydrobiopterin + L-Phenylalanine + Oxygen <=> Dihydrobiopterin + L-Tyrosine + H2O (R01795, EC 1.14.16.1). Catalysed by phenylalanine-4-hydroxylase: PAH (102130988).
- L-Tyrosine + 3,4-Dihydroxy-L-phenylalanine <=> Dopaquinone. 3,4-Dihydroxy-L-phenylalanine + L-Tyrosine + Oxygen <=> Dopaquinone + 3,4-Dihydroxy-L-phenylalanine + H2O (R02078, EC 1.14.18.1). Catalysed by tyrosinase: TYR.
- 3-(4-Hydroxyphenyl)pyruvate <=> 2-Hydroxy-3-(4-hydroxyphenyl)propenoate (R03342, EC 5.3.2.1). Catalysed by phenylpyruvate tautomerase: MIF.
- 4-Hydroxyphenylacetaldehyde <=> 4-Hydroxyphenylacetate. 4-Hydroxyphenylacetaldehyde + NAD+ + H2O <=> 4-Hydroxyphenylacetate + NADH + H+ (R02695, EC 1.2.1.5). Catalysed by aldehyde dehydrogenase (NAD(P)+): ALDH3B1, ALDH3B2, ALDH3A1.
- 4-Hydroxyphenylacetaldehyde <=> 4-Hydroxyphenylacetate. 4-Hydroxyphenylacetaldehyde + NADP+ + H2O <=> 4-Hydroxyphenylacetate + NADPH + H+ (R02697, EC 1.2.1.5). Catalysed by aldehyde dehydrogenase (NAD(P)+): ALDH3B1, ALDH3B2, ALDH3A1.
- Mandelonitrile <=> Prunasin. Prunasin + H2O <=> Mandelonitrile + D-Glucose (R02558, EC 3.2.1.21). Catalysed by beta-glucosidase: 102122033.
- Prunasin <=> Amygdalin. Prunasin + D-Glucose <=> Amygdalin + H2O (R02985, EC 3.2.1.21). Catalysed by beta-glucosidase: 102122033.
- Quercetin <=> Isoquercitrin. Isoquercitrin + H2O <=> Quercetin + beta-D-Glucose (R13065, EC 3.2.1.21). Catalysed by beta-glucosidase: 102122033.
- 4-Coumaryl alcohol <=> p-Hydroxyphenyl lignin (R04007, EC 1.11.1.7). Catalysed by peroxiredoxin 6: 102123039, PRDX6 (123566737).
- Coniferyl alcohol <=> Guaiacyl lignin (R02596, EC 1.11.1.7). Catalysed by peroxiredoxin 6: 102123039, PRDX6.
- Sinapyl alcohol <=> Syringyl lignin (R03919, EC 1.11.1.7). Catalysed by peroxiredoxin 6: 102123039, PRDX6.
- cis-Aconitate <=> Itaconate. cis-Aconitate <=> Itaconate + CO2 (R02243, EC 4.1.1.6). Catalysed by aconitate decarboxylase: ACOD1 (102125305).
- Citrate <=> beta-Citryl-L-glutamate. ATP + Citrate + L-Glutamate <=> ADP + Orthophosphate + beta-Citryl-L-glutamate (R10677, EC 6.3.1.17). Catalysed by beta-citrylglutamate/N-acetylaspartylglutamate synthase: RIMKLB (102124154), 102128847, 123572791.
- 3-Phospho-D-glyceroyl phosphate <=> 2,3-Bisphospho-D-glycerate (R01662, EC 5.4.2.4). Catalysed by bisphosphoglycerate/phosphoglycerate mutase: BPGM.
- 2,3-Bisphospho-D-glycerate <=> 3-Phospho-D-glycerate. 2,3-Bisphospho-D-glycerate + Protein histidine <=> 3-Phospho-D-glycerate + Protein N(tau)-phospho-L-histidine (R01516, EC 5.4.2.11). Catalysed by bisphosphoglycerate/phosphoglycerate mutase: BPGM.
- 2,3-Bisphospho-D-glycerate <=> 2-Phospho-D-glycerate. 2,3-Bisphospho-D-glycerate + H2O <=> 2-Phospho-D-glycerate + Orthophosphate (R09532, EC 3.1.3.80). Catalysed by multiple inositol-polyphosphate phosphatase / 2,3-bisphosphoglycerate 3-phosphatase: MINPP1 (101925472).
- D-Ribulose 5-phosphate <=> D-Ribulose. ATP + D-Ribulose <=> ADP + D-Ribulose 5-phosphate (R01526, EC 2.7.1.47). Catalysed by D-ribulokinase: FGGY (101864949).
- GTP <=> GMP. GTP + H2O <=> GMP + Diphosphate (R00426, EC 3.6.1.9). Catalysed by ectonucleotide pyrophosphatase/phosphodiesterase family member 1/3: ENPP3, ENPP1.
- GMP <=> GDP. GDP + H2O <=> GMP + Orthophosphate (R00328, EC 3.6.1.5, 3.6.1.6). Catalysed by apyrase: ENTPD1, ENTPD8, ENTPD3; ectonucleoside triphosphate diphosphohydrolase 5/6: ENTPD5 (102118635), ENTPD6 (102133506); soluble calcium-activated nucleotidase 1: CANT1 (102127579); ectonucleoside triphosphate diphosphohydrolase 4: ENTPD4 (102139183).
- GDP <=> GTP. GTP + H2O <=> GDP + Orthophosphate (R00335, EC 3.6.1.5). Catalysed by apyrase: ENTPD1, ENTPD8, ENTPD3.
- Guanosine 3'-diphosphate 5'-triphosphate <=> Guanosine 3',5'-bis(diphosphate). Guanosine 3'-diphosphate 5'-triphosphate + H2O <=> Guanosine 3',5'-bis(diphosphate) + Orthophosphate (R03409, EC 3.6.1.11). Catalysed by exopolyphosphatase: PRUNE1 (102146715).
- Guanosine 3',5'-bis(diphosphate) <=> GDP. Guanosine 3',5'-bis(diphosphate) + H2O <=> GDP + Diphosphate (R00336, EC 3.1.7.2). Catalysed by guanosine-3',5'-bis(diphosphate) 3'-pyrophosphohydrolase: HDDC3 (102116145).
- GDP <=> GTP. GTP + Pyruvate <=> GDP + Phosphoenolpyruvate (R00430, EC 2.7.1.40). Catalysed by pyruvate kinase: PKM, 102144419; pyruvate kinase isozymes R/L: PKLR.
- GTP <=> 3',5'-Cyclic GMP. GTP <=> 3',5'-Cyclic GMP + Diphosphate (R00434, EC 4.6.1.1, 4.6.1.2). Catalysed by adenylate cyclase 1: ADCY1 (102147015); adenylate cyclase 2: ADCY2 (102130114); adenylate cyclase 3: ADCY3 (101925741); adenylate cyclase 4: ADCY4 (102123837); adenylate cyclase 5: ADCY5 (102135142); adenylate cyclase 6: ADCY6 (102116122); adenylate cyclase 7: ADCY7 (102125718); adenylate cyclase 8: ADCY8 (102144854); adenylate cyclase 9: ADCY9 (102135923); adenylate cyclase 10: ADCY10 (101925738), 102134704; guanylate cyclase soluble subunit alpha: GUCY1A1 (101866366), GUCY1A2 (102127299); guanylate cyclase soluble subunit beta: GUCY1B1 (101866588), 102120445; heat-stable enterotoxin receptor: GUCY2C (102130850); guanylate cyclase 2D/E: GUCY2D (102146353); guanylate cyclase 2F: GUCY2F (102129950); atrial natriuretic peptide receptor 1: NPR1 (102143449); atrial natriuretic peptide receptor 2: NPR2 (102136908); guanylate cyclase 2G: 102136166.
- 3',5'-Cyclic GMP <=> GMP. 3',5'-Cyclic GMP + H2O <=> GMP (R01234, EC 3.1.4.17, 3.1.4.35). Catalysed by rod cGMP-specific 3',5'-cyclic phosphodiesterase subunit alpha: PDE6A (102121394); cGMP-inhibited 3',5'-cyclic phosphodiesterase B: PDE3B (102139399); dual 3',5'-cyclic-AMP and -GMP phosphodiesterase 11: PDE11A (102143137); calcium/calmodulin-dependent 3',5'-cyclic nucleotide phosphodiesterase: PDE1C (101867090), PDE1B (102116995), PDE1A (102132529); rod cGMP-specific 3',5'-cyclic phosphodiesterase subunit beta: PDE6B (102145527); cone cGMP-specific 3',5'-cyclic phosphodiesterase subunit alpha': PDE6C (102137434); retinal rod rhodopsin-sensitive cGMP 3',5'-cyclic phosphodiesterase subunit delta: PDE6D (102135065); retinal rod rhodopsin-sensitive cGMP 3',5'-cyclic phosphodiesterase subunit gamma: PDE6G (102143202); retinal cone rhodopsin-sensitive cGMP 3',5'-cyclic phosphodiesterase subunit gamma: PDE6H (102138604); high affinity cGMP-specific 3',5'-cyclic phosphodiesterase 9: PDE9A (102120329); cGMP-specific 3',5'-cyclic phosphodiesterase: PDE5A (102139503); cGMP-dependent 3',5'-cyclic phosphodiesterase: PDE2A (102118370); cAMP and cAMP-inhibited cGMP 3',5'-cyclic phosphodiesterase 10: PDE10A (102122757); cGMP-inhibited 3',5'-cyclic phosphodiesterase A: PDE3A (102134800).
- Guanine <=> GMP. GMP + Diphosphate <=> Guanine + 5-Phospho-alpha-D-ribose 1-diphosphate (R01229, EC 2.4.2.8). Catalysed by hypoxanthine phosphoribosyltransferase: HPRT1 (101867079).
- Xanthine <=> Xanthosine 5'-phosphate. Xanthosine 5'-phosphate + Diphosphate <=> Xanthine + 5-Phospho-alpha-D-ribose 1-diphosphate (R02142, EC 2.4.2.8). Catalysed by hypoxanthine phosphoribosyltransferase: HPRT1.
- Xanthosine 5'-phosphate <=> Xanthosine. Xanthosine 5'-phosphate + H2O <=> Xanthosine + Orthophosphate (R02719, EC 3.1.3.5). Catalysed by 5'-nucleotidase: NT5C1B, NT5C2, NT5DC4, NT5C1A, NT5M, NT5C; 5'-nucleotidase: NT5E.
- Xanthosine <=> Xanthine. Xanthosine + Orthophosphate <=> Xanthine + alpha-D-Ribose 1-phosphate (R02297, EC 2.4.2.1). Catalysed by purine-nucleoside phosphorylase: 102130213, PNP.
- 1-Methylxanthine <=> 1,7-Dimethylxanthine. 1,7-Dimethylxanthine <=> 1-Methylxanthine (R07943, EC 1.14.14.1). Catalysed by cytochrome P450 family 1 subfamily A2: CYP1A2.
- 1,7-Dimethylxanthine <=> 5-Acetylamino-6-formylamino-3-methyluracil (R07940, EC 2.3.1.5). Catalysed by arylamine N-acetyltransferase: NAT1 (102119914), 102121561.
- 1,7-Dimethylxanthine <=> 1,7-Dimethyluric acid (R07945, EC 1.14.14.1, 1.14.14.-). Catalysed by cytochrome P450 family 1 subfamily A2: CYP1A2; cytochrome P450 family 2 subfamily A6: CYP2A24.
- 1,7-Dimethylxanthine <=> 1,7-Dimethyluric acid. 1,7-Dimethylxanthine + Oxygen + H2O <=> 1,7-Dimethyluric acid + Hydrogen peroxide (R07977, EC 1.17.3.2). Catalysed by xanthine dehydrogenase/oxidase: XDH.
- dGTP <=> dGMP. dGTP + H2O <=> dGMP + Diphosphate (R01855, EC 3.6.1.-). Catalysed by XTP/dITP diphosphohydrolase: ITPA (102117571).
- Deoxyguanosine <=> dGMP. ATP + Deoxyguanosine <=> ADP + dGMP (R01967, EC 2.7.1.113). Catalysed by deoxycitidine/deoxyadenosine/deoxyguanosine kinase: DCK (101925611); deoxyguanosine kinase: DGUOK (102115262).
- Deoxyguanosine <=> dGMP. dGMP + H2O <=> Deoxyguanosine + Orthophosphate (R01968, EC 3.1.3.5, 3.1.3.89). Catalysed by 5'-nucleotidase: NT5C1B, NT5C2, NT5DC4, NT5C1A, NT5M, NT5C; 5'-deoxynucleotidase: HDDC2 (102121111); 5'-nucleotidase: NT5E.
- Deoxyguanosine <=> Guanine. Deoxyguanosine + Orthophosphate <=> Guanine + 2-Deoxy-D-ribose 1-phosphate (R01969, EC 2.4.2.1). Catalysed by purine-nucleoside phosphorylase: 102130213, PNP.
- Dihydrofolate <=> Folate. Dihydrofolate + NAD+ <=> Folate + NADH + H+ (R02235, EC 1.5.1.3). Catalysed by dihydrofolate reductase: 102124492, DHFR, DHFR2.
- Folate <=> Tetrahydrofolate. Tetrahydrofolate + 2 NAD+ <=> Folate + 2 NADH + 2 H+ (R00937, EC 1.5.1.3). Catalysed by dihydrofolate reductase: 102124492, DHFR, DHFR2.
- Tetrahydrofolate <=> 10-Formyltetrahydrofolate. 10-Formyltetrahydrofolate + NADP+ + H2O <=> Tetrahydrofolate + CO2 + NADPH + H+ (R00941, EC 1.5.1.6). Catalysed by formyltetrahydrofolate dehydrogenase: ALDH1L2 (102115759), ALDH1L1 (102146254).
- 5,10-Methylenetetrahydrofolate <=> 5-Methyltetrahydrofolate. 5-Methyltetrahydrofolate + NADP+ <=> 5,10-Methylenetetrahydrofolate + NADPH + H+ (R01224, EC 1.5.1.53). Catalysed by methylenetetrahydrofolate reductase (NADPH): MTHFR (102117536).
- Tetrahydrofolate <=> Folinic acid. Folinic acid + L-Glutamate <=> Tetrahydrofolate + N-Formyl-L-glutamate (R03189, EC 2.1.2.5). Catalysed by glutamate formiminotransferase / formiminotetrahydrofolate cyclodeaminase: FTCD.
- Folinic acid <=> 5,10-Methenyltetrahydrofolate. ATP + Folinic acid + H+ <=> ADP + Orthophosphate + 5,10-Methenyltetrahydrofolate (R02301, EC 6.3.3.2). Catalysed by 5-formyltetrahydrofolate cyclo-ligase: MTHFS (102120023).
- 5,10-Methenyltetrahydrofolate <=> 5-Formiminotetrahydrofolate. 5-Formiminotetrahydrofolate + H+ <=> 5,10-Methenyltetrahydrofolate + Ammonia (R02302, EC 4.3.1.4). Catalysed by glutamate formiminotransferase / formiminotetrahydrofolate cyclodeaminase: FTCD.
- Tetrahydrofolate <=> 10-Formyltetrahydrofolate. L-Methionyl-tRNA + 10-Formyltetrahydrofolate <=> Tetrahydrofolate + N-Formylmethionyl-tRNA (R03940, EC 2.1.2.9). Catalysed by methionyl-tRNA formyltransferase: MTFMT (102121020).
- Tetrahydrofolate <=> 5,10-Methenyltetrahydrofolate. 5'-Phosphoribosylglycinamide + 5,10-Methenyltetrahydrofolate + H2O <=> 5'-Phosphoribosyl-N-formylglycinamide + Tetrahydrofolate (R04326, EC 2.1.2.2). Catalysed by phosphoribosylamine--glycine ligase / phosphoribosylglycinamide formyltransferase / phosphoribosylformylglycinamidine cyclo-ligase: GART.
- Folate <=> Tetrahydrofolate. Tetrahydrofolate + 2 NADP+ <=> Folate + 2 NADPH + 2 H+ (R00940, EC 1.5.1.3). Catalysed by dihydrofolate reductase: 102124492, DHFR, DHFR2.
- Dihydrofolate <=> Folate. Dihydrofolate + NADP+ <=> Folate + NADPH + H+ (R02236, EC 1.5.1.3). Catalysed by dihydrofolate reductase: 102124492, DHFR, DHFR2.
- L-Methionine <=> 4-Methylthio-2-oxobutanoic acid. L-Methionine + H2O + Oxygen <=> 4-Methylthio-2-oxobutanoic acid + Ammonia + Hydrogen peroxide (R00648, EC 1.4.3.2). Catalysed by L-amino-acid oxidase: IL4I1.
- Methanethiol <=> Hydrogen sulfide. Methanethiol + Oxygen + H2O <=> Hydrogen sulfide + Formaldehyde + Hydrogen peroxide (R01851, EC 1.8.3.4). Catalysed by methanethiol oxidase: SELENBP1 (102128615).
- Thiosulfate <=> Sulfite. Thiosulfate + Cyanide ion <=> Sulfite + Thiocyanate (R01931, EC 2.8.1.1). Catalysed by thiosulfate/3-mercaptopyruvate sulfurtransferase: TST, MPST.
- ADP <=> AMP. ADP + H2O <=> AMP + Orthophosphate (R00122, EC 3.6.1.5). Catalysed by apyrase: ENTPD1, ENTPD8, ENTPD3.
- AMP <=> Adenosine. ATP + Adenosine <=> ADP + AMP (R00185, EC 2.7.1.20). Catalysed by adenosine kinase: ADK (102134008).
- Adenosine <=> Adenine. Adenosine + Orthophosphate <=> Adenine + alpha-D-Ribose 1-phosphate (R01561, EC 2.4.2.1). Catalysed by purine-nucleoside phosphorylase: 102130213, PNP; purine-nucleoside/S-methyl-5'-thioadenosine phosphorylase / adenosine deaminase: LACC1.
- AMP <=> Adenine. AMP + Diphosphate <=> Adenine + 5-Phospho-alpha-D-ribose 1-diphosphate (R00190, EC 2.4.2.7). Catalysed by adenine phosphoribosyltransferase: APRT (102115881).
- P1,P4-Bis(5'-adenosyl)tetraphosphate <=> ATP. P1,P4-Bis(5'-adenosyl)tetraphosphate + H2O <=> ATP + AMP (R00184, EC 3.6.1.17). Catalysed by bis(5'-nucleosidyl)-tetraphosphatase: NUDT2 (102144582).
- ATP <=> AMP. ATP + H2O <=> AMP + Diphosphate (R00087, EC 3.6.1.9). Catalysed by ectonucleotide pyrophosphatase/phosphodiesterase family member 1/3: ENPP3, ENPP1.
- ATP <=> 3',5'-Cyclic AMP. ATP <=> 3',5'-Cyclic AMP + Diphosphate (R00089, EC 4.6.1.1). Catalysed by adenylate cyclase 1: ADCY1; adenylate cyclase 2: ADCY2; adenylate cyclase 3: ADCY3; adenylate cyclase 4: ADCY4; adenylate cyclase 5: ADCY5; adenylate cyclase 6: ADCY6; adenylate cyclase 7: ADCY7; adenylate cyclase 8: ADCY8; adenylate cyclase 9: ADCY9; adenylate cyclase 10: ADCY10, 102134704.
- 3',5'-Cyclic AMP <=> AMP. 3',5'-Cyclic AMP + H2O <=> AMP (R00191, EC 3.1.4.17, 3.1.4.53). Catalysed by cAMP-specific phosphodiesterase 4: PDE4D (102137767), PDE4C (102145619), PDE4B (102146467), PDE4A (102147121); cGMP-inhibited 3',5'-cyclic phosphodiesterase B: PDE3B; dual 3',5'-cyclic-AMP and -GMP phosphodiesterase 11: PDE11A; calcium/calmodulin-dependent 3',5'-cyclic nucleotide phosphodiesterase: PDE1C, PDE1B, PDE1A; cGMP-dependent 3',5'-cyclic phosphodiesterase: PDE2A; high affinity cAMP-specific 3',5'-cyclic phosphodiesterase 7: PDE7A (101926015), PDE7B (102130472); high affinity cAMP-specific and IBMX-insensitive 3',5'-cyclic phosphodiesterase 8: PDE8A (101926266), PDE8B (102138645); cAMP and cAMP-inhibited cGMP 3',5'-cyclic phosphodiesterase 10: PDE10A; cGMP-inhibited 3',5'-cyclic phosphodiesterase A: PDE3A.
- dATP <=> dADP. dATP + Pyruvate <=> dADP + Phosphoenolpyruvate (R01138, EC 2.7.1.40). Catalysed by pyruvate kinase: PKM, 102144419; pyruvate kinase isozymes R/L: PKLR.
- dADP <=> dAMP. ATP + dAMP <=> ADP + dADP (R01547, EC 2.7.4.3). Catalysed by adenylate kinase: AK7, AK8, AK1, AK2, AK5, AK4, 102126279; adenylate kinase: AK6; adenylate/nucleoside-diphosphate kinase: AK9.
- dAMP <=> Deoxyadenosine. dAMP + H2O <=> Deoxyadenosine + Orthophosphate (R02088, EC 3.1.3.5, 3.1.3.89). Catalysed by 5'-nucleotidase: NT5C1B, NT5C2, NT5DC4, NT5C1A, NT5M, NT5C; 5'-deoxynucleotidase: HDDC2; 5'-nucleotidase: NT5E.
- Deoxyadenosine <=> Deoxyinosine. Deoxyadenosine + H2O <=> Deoxyinosine + Ammonia (R02556, EC 3.5.4.4). Catalysed by adenosine deaminase: ADA; adenosine deaminase CECR1: ADA2.
- Deoxyadenosine <=> Adenine. Deoxyadenosine + Orthophosphate <=> Adenine + 2-Deoxy-D-ribose 1-phosphate (R02557, EC 2.4.2.1). Catalysed by purine-nucleoside phosphorylase: 102130213, PNP.
- dAMP <=> Deoxyadenosine. ATP + Deoxyadenosine <=> ADP + dAMP (R02089, EC 2.7.1.76). Catalysed by deoxycitidine/deoxyadenosine/deoxyguanosine kinase: DCK.
- Sulfite <=> Sulfate. Sulfite + Oxygen + H2O <=> Sulfate + Hydrogen peroxide (R00533, EC 1.8.3.1). Catalysed by sulfite oxidase: SUOX (102143378).
- Hydrogen sulfide <=> S-Sulfanylglutathione. Hydrogen sulfide + Glutathione + Quinone <=> S-Sulfanylglutathione + Hydroquinone (R11929, EC 1.8.5.8). Catalysed by eukaryotic sulfide quinone oxidoreductase: SQOR (101926271).
- S-Sulfanylglutathione <=> Sulfite. S-Sulfanylglutathione + Oxygen + H2O <=> Glutathione + Sulfite (R08678, EC 1.13.11.18). Catalysed by sulfur dioxygenase: ETHE1 (102135821).
- Cob(I)yrinate a,c diamide <=> Adenosyl cobyrinate a,c diamide. Cob(I)yrinate a,c diamide + ATP <=> Adenosyl cobyrinate a,c diamide + Triphosphate (R05220, EC 2.5.1.17). Catalysed by cob(I)alamin adenosyltransferase: MMAB.
- 1-(5'-Phosphoribosyl)-5-amino-4-imidazolecarboxamide <=> 5-Amino-4-imidazolecarboxyamide. 1-(5'-Phosphoribosyl)-5-amino-4-imidazolecarboxamide + Diphosphate <=> 5-Amino-4-imidazolecarboxyamide + 5-Phospho-alpha-D-ribose 1-diphosphate (R04378, EC 2.4.2.7). Catalysed by adenine phosphoribosyltransferase: APRT.
- Hypoxanthine <=> Deoxyinosine. Deoxyinosine + Orthophosphate <=> Hypoxanthine + 2-Deoxy-D-ribose 1-phosphate (R02748, EC 2.4.2.1). Catalysed by purine-nucleoside phosphorylase: 102130213, PNP.
- IMP <=> Hypoxanthine. IMP + Diphosphate <=> Hypoxanthine + 5-Phospho-alpha-D-ribose 1-diphosphate (R01132, EC 2.4.2.8). Catalysed by hypoxanthine phosphoribosyltransferase: HPRT1.
- IMP <=> GMP. IMP + Ammonia + NADP+ <=> GMP + NADPH + H+ (R01134, EC 1.7.1.7). Catalysed by GMP reductase: GMPR2 (102116300), GMPR (102125363).
- Dimethylallyl diphosphate <=> tRNA containing 6-isopentenyladenosine. Dimethylallyl diphosphate + tRNA adenine <=> Diphosphate + tRNA containing 6-isopentenyladenosine (R01122, EC 2.5.1.75). Catalysed by tRNA dimethylallyltransferase: TRIT1 (101925132).
- 3-Methyl-2-oxobutanoic acid <=> [Dihydrolipoyllysine-residue (2-methylpropanoyl)transferase] S-(2-methylpropanoyl)dihydrolipoyllysine. 3-Methyl-2-oxobutanoic acid + Enzyme N6-(lipoyl)lysine <=> [Dihydrolipoyllysine-residue (2-methylpropanoyl)transferase] S-(2-methylpropanoyl)dihydrolipoyllysine + CO2 (R01701, EC 1.2.4.4). Catalysed by 2-oxoisovalerate dehydrogenase E1 component subunit alpha: BCKDHA; 2-oxoisovalerate dehydrogenase E1 component subunit beta: BCKDHB.
- 2-Oxobutanoate <=> 2-(alpha-Hydroxypropyl)thiamine diphosphate. 2-Oxobutanoate + Thiamin diphosphate <=> 2-(alpha-Hydroxypropyl)thiamine diphosphate + CO2 (R10996, EC 1.2.4.4). Catalysed by 2-oxoisovalerate dehydrogenase E1 component subunit alpha: BCKDHA; 2-oxoisovalerate dehydrogenase E1 component subunit beta: BCKDHB.
- 2-(alpha-Hydroxypropyl)thiamine diphosphate <=> Enzyme N6-(S-propyldihydrolipoyl)lysine. 2-(alpha-Hydroxypropyl)thiamine diphosphate + Enzyme N6-(lipoyl)lysine <=> Enzyme N6-(S-propyldihydrolipoyl)lysine + Thiamin diphosphate (R10997, EC 1.2.4.4). Catalysed by 2-oxoisovalerate dehydrogenase E1 component subunit alpha: BCKDHA; 2-oxoisovalerate dehydrogenase E1 component subunit beta: BCKDHB.
- (S)-3-Methyl-2-oxopentanoic acid <=> [Dihydrolipoyllysine-residue (2-methylpropanoyl)transferase] S-(2-methylbutanoyl)dihydrolipoyllysine. (S)-3-Methyl-2-oxopentanoic acid + Enzyme N6-(lipoyl)lysine <=> [Dihydrolipoyllysine-residue (2-methylpropanoyl)transferase] S-(2-methylbutanoyl)dihydrolipoyllysine + CO2 (R04225, EC 1.2.4.4). Catalysed by 2-oxoisovalerate dehydrogenase E1 component subunit alpha: BCKDHA; 2-oxoisovalerate dehydrogenase E1 component subunit beta: BCKDHB.
- (S)-2-Methylbutanoyl-CoA <=> [Dihydrolipoyllysine-residue (2-methylpropanoyl)transferase] S-(2-methylbutanoyl)dihydrolipoyllysine. (S)-2-Methylbutanoyl-CoA + Enzyme N6-(dihydrolipoyl)lysine <=> CoA + [Dihydrolipoyllysine-residue (2-methylpropanoyl)transferase] S-(2-methylbutanoyl)dihydrolipoyllysine (R03174, EC 2.3.1.168). Catalysed by 2-oxoisovalerate dehydrogenase E2 component (dihydrolipoyl transacylase): DBT.
- D-Fructose <=> D-Fructose 6-phosphate. ATP + D-Fructose <=> ADP + D-Fructose 6-phosphate (R00760, EC 2.7.1.1). Catalysed by hexokinase: HK2, HK1, HKDC1, HK3.
- D-Fructose <=> D-Fructose 1-phosphate. ATP + D-Fructose <=> ADP + D-Fructose 1-phosphate (R00866, EC 2.7.1.3). Catalysed by ketohexokinase: KHK (102130504).
- D-Fructose 1-phosphate <=> Glycerone phosphate. D-Fructose 1-phosphate <=> Glycerone phosphate + D-Glyceraldehyde (R02568, EC 4.1.2.13). Catalysed by fructose-bisphosphate aldolase, class I: ALDOC, ALDOA, ALDOB, 102138258.
- alpha-D-Glucose <=> beta-D-Glucose (R01602, EC 5.1.3.3). Catalysed by aldose 1-epimerase: GALM.
- beta-D-Glucose <=> beta-D-Glucose 6-phosphate. ATP + beta-D-Glucose <=> ADP + beta-D-Glucose 6-phosphate (R01600, EC 2.7.1.1, 2.7.1.2). Catalysed by hexokinase: HK2, HK1, HKDC1, HK3; glucokinase: GCK.
- beta-D-Glucose <=> beta-D-Glucose 6-phosphate. beta-D-Glucose + ADP <=> beta-D-Glucose 6-phosphate + AMP (R09086, EC 2.7.1.147). Catalysed by ADP-dependent glucokinase: ADPGK.
- alpha-D-Glucose <=> Dextrin. Dextrin + H2O <=> D-Glucose + Dextrin (R01791, EC 3.2.1.10, 3.2.1.3). Catalysed by sucrase-isomaltase: SI (102128108); maltase-glucoamylase: MGAM (102120094).
- alpha-D-Glucose 6-phosphate <=> alpha-D-Glucose. alpha-D-Glucose 6-phosphate + H2O <=> alpha-D-Glucose + Orthophosphate (R01788, EC 3.1.3.9). Catalysed by glucose-6-phosphatase: G6PC2 (102133548), G6PC3 (102139699), G6PC1 (102144494).
- (Man)1 (Ser/Thr)1 <=> (GlcNAc)1 (Man)1 (Ser/Thr)1. UDP-N-acetyl-D-glucosamine + G13027 <=> UDP + G13026 (R07619, EC 2.4.1.-). Catalysed by beta-1,2-N-acetylglucosaminyltransferase: POMGNT1 (101926303).
- (GlcNAc)1 (Man)1 (Ser/Thr)1 <=> (GlcNAc)2 (Man)1 (Ser/Thr)1. UDP-N-acetyl-D-glucosamine + G13026 <=> UDP + G13028 (R07621, EC 2.4.1.-). Catalysed by mannosyl alpha-1,6-glycoprotein beta-1,6-N-acetyl-glucosaminyltransferase, isozyme B: MGAT5B.
- CTP <=> CMP. CTP + H2O <=> CMP + Diphosphate (R00515, EC 3.6.1.9, 3.6.1.-). Catalysed by ectonucleotide pyrophosphatase/phosphodiesterase family member 1/3: ENPP3, ENPP1; putative bifunctional nucleoside triphosphate pyrophosphatase / methyltransferase: 102127776, 141406856.
- CMP <=> Cytidine. CMP + H2O <=> Cytidine + Orthophosphate (R00511, EC 3.1.3.5, 3.1.3.91). Catalysed by 5'-nucleotidase: NT5C1B, NT5C2, NT5DC4, NT5C1A, NT5M, NT5C; 5'-nucleotidase: NT5E; 7-methylguanosine nucleotidase: NT5C3A (101866233), NT5C3B (102138444).
- Cytidine <=> Uridine. Cytidine + H2O <=> Uridine + Ammonia (R01878, EC 3.5.4.5). Catalysed by cytidine deaminase: CDA (102126050); cytidine deaminase: CDADC1 (101866199).
- Malonate <=> Malonyl-CoA. ATP + Malonate + CoA <=> AMP + Diphosphate + Malonyl-CoA (R12300, EC 6.2.1.76, 6.2.1.-). Catalysed by malonyl-CoA/methylmalonyl-CoA synthetase: ACSF3.
- CMP <=> Cytidine. ATP + Cytidine <=> ADP + CMP (R00513, EC 2.7.1.48). Catalysed by uridine kinase: UCK1 (101865506), UCKL1 (102117455), UCK2 (102141481).
- CMP <=> Cytidine. UTP + Cytidine <=> UDP + CMP (R00516). Catalysed by uridine kinase: UCK1, UCKL1, UCK2.
- CMP <=> Cytidine. GTP + Cytidine <=> GDP + CMP (R00517, EC 2.7.1.48). Catalysed by uridine kinase: UCK1, UCKL1, UCK2.
- CMP <=> Cytidine. dATP + Cytidine <=> dADP + CMP (R01548). Catalysed by uridine kinase: UCK1, UCKL1, UCK2.
- CMP <=> Cytidine. dGTP + Cytidine <=> dGDP + CMP (R02091). Catalysed by uridine kinase: UCK1, UCKL1, UCK2.
- CMP <=> Cytidine. dCTP + Cytidine <=> dCDP + CMP (R02371). Catalysed by uridine kinase: UCK1, UCKL1, UCK2.
- CMP <=> Cytidine. dUTP + Cytidine <=> dUDP + CMP (R02372). Catalysed by uridine kinase: UCK1, UCKL1, UCK2.
- CTP <=> CDP. CTP + H2O <=> CDP + Orthophosphate (R00569, EC 3.6.1.5). Catalysed by apyrase: ENTPD1, ENTPD8, ENTPD3.
- CDP <=> CMP. ATP + CMP <=> ADP + CDP (R00512, EC 2.7.4.14). Catalysed by UMP-CMP kinase: CMPK1; UMP-CMP kinase 2, mitochondrial: CMPK2.
- CDP <=> CMP. CDP + H2O <=> CMP + Orthophosphate (R00514, EC 3.6.1.5). Catalysed by apyrase: ENTPD1, ENTPD8, ENTPD3.
- dCTP <=> dCMP. dCTP + H2O <=> dCMP + Diphosphate (R01668, EC 3.6.1.12). Catalysed by dCTP diphosphatase: DCTPP1 (102118443).
- UTP <=> UDP. UTP + H2O <=> UDP + Orthophosphate (R00159, EC 3.6.1.5). Catalysed by apyrase: ENTPD1, ENTPD8, ENTPD3.
- dUDP <=> dUMP. ATP + dUMP <=> ADP + dUDP (R02098, EC 2.7.4.9). Catalysed by dTMP kinase: DTYMK.
- dUMP <=> dCMP. dCMP + H2O <=> dUMP + Ammonia (R01663, EC 3.5.4.12). Catalysed by dCMP deaminase: DCTD (102128317).
- L-Lysine + Biotin <=> Biocytin. Biocytin + H2O <=> Biotin + L-Lysine (R01077, EC 3.5.1.12). Catalysed by biotinidase: BTD (101926326).
- D-Proline <=> 1-Pyrroline-2-carboxylate. D-Proline + Oxygen <=> 1-Pyrroline-2-carboxylate + Hydrogen peroxide (R02894, EC 1.4.3.3). Catalysed by D-amino-acid oxidase: DAO.
- Cadaverine <=> 5-Aminopentanal. Cadaverine + H2O + Oxygen <=> 5-Aminopentanal + Ammonia + Hydrogen peroxide (R06740, EC 1.4.3.21). Catalysed by primary-amine oxidase: AOC3 (102140322), AOC2 (102141512), 135964338.
- (S)-2,3,4,5-Tetrahydropyridine-2-carboxylate <=> L-Pipecolate. L-Pipecolate + Oxygen <=> (S)-2,3,4,5-Tetrahydropyridine-2-carboxylate + Hydrogen peroxide (R02204, EC 1.5.3.7). Catalysed by sarcosine oxidase / L-pipecolate oxidase: PIPOX.
- L-Serine <=> D-Serine (R00589, EC 5.1.1.18). Catalysed by serine racemase: SRR (101865191).
- L-Serine <=> Dehydroalanine. L-Serine <=> Dehydroalanine + H2O (R00590, EC 4.3.1.17). Catalysed by L-serine/L-threonine ammonia-lyase: SDS, SDSL.
- L-Serine <=> L-Cysteine. L-Serine + Hydrogen sulfide <=> L-Cysteine + H2O (R00891, EC 4.2.1.22). Catalysed by cystathionine beta-synthase: CBS.
- L-Serine <=> 5,10-Methylenetetrahydromethanopterin. L-Serine + 5,6,7,8-Tetrahydromethanopterin <=> 5,10-Methylenetetrahydromethanopterin + Glycine + H2O (R09099, EC 2.1.2.1). Catalysed by glycine hydroxymethyltransferase: SHMT2, SHMT1.
- Chitin <=> N-Acetyl-D-glucosamine. Chitin + H2O <=> N-Acetyl-D-glucosamine + Chitin (R01206, EC 3.2.1.14). Catalysed by chitinase: CHIA (102117287), 102117900, CHIT1 (102138420).
- N-Acetyl-D-glucosamine <=> N-Acetyl-D-mannosamine (R01207, EC 5.1.3.8). Catalysed by N-acylglucosamine 2-epimerase: RENBP (102133154).
- Chitin <=> Chitobiose. Chitin + H2O <=> Chitobiose + Chitin (R02334, EC 3.2.1.14). Catalysed by chitinase: CHIA, 102117900, CHIT1.
- Chitobiose <=> N-Acetyl-D-glucosamine. Chitobiose + H2O <=> 2 N-Acetyl-D-glucosamine (R00022, EC 3.2.1.52). Catalysed by hexosaminidase: HEXA, HEXB.
- Uroporphyrinogen I <=> Coproporphyrinogen I. Uroporphyrinogen I <=> Coproporphyrinogen I + 4 CO2 (R04972, EC 4.1.1.37). Catalysed by uroporphyrinogen decarboxylase: UROD.
- Heme <=> Biliverdin. Heme + 3 [Reduced NADPH---hemoprotein reductase] + 3 Oxygen <=> Biliverdin + CO + Fe2+ + 3 [Oxidized NADPH---hemoprotein reductase] + 3 H2O (R00311, EC 1.14.14.18). Catalysed by heme oxygenase 1: HMOX1 (101926565); heme oxygenase 2: HMOX2 (102143766).
- Heme <=> Cytochrome c. Cytochrome c <=> Apocytochrome c + Heme (R02480, EC 4.4.1.17). Catalysed by cytochrome c heme-lyase: HCCS (102130747).
- Heme <=> Heme O. Heme + H2O + trans,trans-Farnesyl diphosphate <=> Heme O + Diphosphate (R07411, EC 2.5.1.141). Catalysed by heme o synthase: COX10 (102132338).
- Heme O <=> Heme A. Heme O + H2O + 2 Acceptor <=> Heme A + 2 Reduced acceptor (R07412, EC 1.17.99.9). Catalysed by heme a synthase: COX15 (102142811).
- L-Proline <=> Hydroxyproline. L-Proline + 2-Oxoglutarate + Oxygen <=> Hydroxyproline + Succinate + CO2 (R01252, EC 1.14.11.2). Catalysed by prolyl 4-hydroxylase: P4HA1 (101925842), P4HA2 (102119382), P4HA3 (102142383).
- Hydroxyproline <=> L-1-Pyrroline-3-hydroxy-5-carboxylate. Hydroxyproline + NAD+ <=> L-1-Pyrroline-3-hydroxy-5-carboxylate + NADH + H+ (R03291, EC 1.5.1.2). Catalysed by pyrroline-5-carboxylate reductase: PYCR2, PYCR3, PYCR1, 102146328.
- Hydroxyproline <=> L-1-Pyrroline-3-hydroxy-5-carboxylate. Hydroxyproline + NADP+ <=> L-1-Pyrroline-3-hydroxy-5-carboxylate + NADPH + H+ (R03293, EC 1.5.1.2). Catalysed by pyrroline-5-carboxylate reductase: PYCR2, PYCR3, PYCR1, 102146328.
- Hydroxyproline <=> L-1-Pyrroline-3-hydroxy-5-carboxylate. Hydroxyproline + Quinone <=> L-1-Pyrroline-3-hydroxy-5-carboxylate + Hydroquinone (R03295, EC 1.5.5.3). Catalysed by hydroxyproline dehydrogenase: PRODH2 (102119447).
- alpha-D-Ribose 1-phosphate <=> D-Ribose 5-phosphate (R01057, EC 5.4.2.2, 5.4.2.7). Catalysed by phosphoglucomutase: PGM1; phosphoglucomutase / phosphopentomutase: PGM2.

Name of this pathway: Metabolic pathways - Macaca fascicularis (crab-eating macaque)
KEGG pathway mcf01100
